One subsystem of Path2Models BMID000000142063, a genome-scale metabolic model of Campylobacter jejuni subsp. jejuni PT14: 3 reactions and 3 genes.
The model assigns no subsystems; reactions are grouped by the KEGG pathway of their KEGG reaction, so a group may be only a fragment of its pathway. Arrows are two-way because the pipeline did not curate directions.

- CO(2) + 2-oxoglutarate + NADPH ⇌ NADP(+) + isocitrate(3-) in the intracellular. Isocitrate:NADP+ oxidoreductase (decarboxylating) (EC 1.1.1.42), encoded by A911_02585.
- H2O + L-cysteinylglycine ⇌ glycine + L-cysteine zwitterion in the intracellular. L-cysteinylglycine dipeptidase (EC 3.4.11.1, 3.4.11.2, 3.4.11.23, 3.4.13.-, 3.4.13.18, 3.4.13.3), encoded by A911_04490 or A911_04730.
- H2O + R-S-Cysteinylglycine ⇌ S-alkyl-L-cysteine + glycine in the intracellular. R04951 (EC 3.4.11.1, 3.4.11.2, 3.4.11.23, 3.4.13.-), encoded by A911_04490 or A911_04730.

Genes: A911_02585, A911_04490, A911_04730

Subsystem: Glutathione metabolism